# S-Adenosyl-L-Methionine Biosynthesis (SMP0435350)

Organism: Fusobacterium nucleatum subsp. nucleatum ATCC 25586
Category: Metabolite Pathway / Metabolic
Propagated by homology from SMP0000857

## Summary
S-adenosyl-L-methionine biosynthesis(SAM) is synthesized in the cytosol of the cell from L-methionine and ATP. This reaction is catalyzed by methionine adenosyltransferase. L methione is taken up from the environment through a complex reaction coupled transport and then proceeds too synthesize the s adenosylmethionine through a adenosylmethionine synthase. S-adenosylmethionine then interacts with a hydrogen ion through an adenosylmethionine decarboxylase resulting in a carbon dioxide and a S-adenosyl 3-methioninamine. This compound interacts with a putrescine through a spermidine synthase resulting in a spermidine, a hydrogen ion and a S-methyl-5'-thioadenosine. The latter compound is degraded by interacting with a water molecule through a 5' methylthioadenosine nucleosidase resulting in an adenine and a S-methylthioribose which is then release into the environment